De Novo Triacylglycerol Biosynthesis TG(i-19:0/a-21:0/i-16:0) (SMP0163699)

Organism: Bos taurus
Category: Metabolite Pathway / Metabolic
Propagated by homology from SMP0039696

Summary:
A triglyceride (TG, triacylglycerol, TAG, or triacylglyceride) is an ester derived from glycerol and three fatty acids. Triglycerides are the main constituents of body fat in humans and other animals, as well as vegetable fat. They are also present in the blood to enable the bidirectional transference of adipose fat and blood glucose from the liver, and are a major component of human skin oils. (Wikipedia) De novo biosynthesis of triglycerides is also known as the phosphatidic acid pathway, and it is mainly associated with the liver and adipose tissue. All membrane-localized enzymes are coloured dark green in the image. First, dihydroxyacetone phosphate (or glycerone phosphate) from glycolysis is used by the cytosolic enzyme glycerol-3-phosphate dehydrogenase [NAD(+)] to synthesize sn-glycerol 3-phosphate. Second, the mitochondrial outer membrane enzyme glycerol-3-phosphate acyltransferase esterifies an acyl-group to the sn-1 position of sn-glycerol 3-phosphate to form 1-acyl-sn-glycerol 3-phosphate (lysophosphatidic acid or LPA). The next three steps are localized to the endoplasmic reticulum membrane. The enzyme 1-acyl-sn-glycerol-3-phosphate acyltransferase converts LPA into phosphatidic acid (1,2-diacyl-sn-glycerol 3-phosphate) by esterifying an acyl-group to the sn-2 position of the glycerol backbone. Next, magnesium-dependent phosphatidate phosphatase catalyzes the conversion of phosphatidic acid into diacylglycerol. Last, the enzyme diacylglycerol O-acyltransferase synthesizes triacylglycerol from diacylglycerol and a fatty acyl-CoA.

Reactions among these elements:
1. Dihydroxyacetone phosphate + NADH => Glycerol 3-phosphate + NAD; enzyme: Glycerol-3-phosphate dehydrogenase [NAD(+)], cytoplasmic (GPD1)
2. Isononadecanoyl-CoA + Glycerol 3-phosphate => Coenzyme A + LysoPA(i-19:0/0:0); enzyme: Glycerol-3-phosphate acyltransferase (GNPAT), glycerol-3-phosphate acyltransferase
3. LysoPA(i-19:0/0:0) + Anteisoheneicosanoyl-CoA => Coenzyme A + PA(i-19:0/a-21:0); enzyme: 1-Acyl-sn-glycerol-3-phosphate acyltransferase
4. PA(i-19:0/a-21:0) + Water => DG(i-19:0/a-21:0/0:0) + Phosphate; enzyme: Phosphatidate phosphatase
5. DG(i-19:0/a-21:0/0:0) + Isohexadecanoyl-CoA => TG(i-19:0/a-21:0/i-16:0) + Coenzyme A; enzyme: Diacylglycerol O-acyltransferase

Proteins:
Glycerol-3-phosphate dehydrogenase [NAD(+)], cytoplasmic (GPD1, Q5EA88)

Metabolites:
Anteisoheneicosanoyl-CoA; Coenzyme A; DG(i-19:0/a-21:0/0:0); Dihydroxyacetone phosphate; Glycerol 3-phosphate; Hydrogen Ion; Isohexadecanoyl-CoA; Isononadecanoyl-CoA; LysoPA(i-19:0/0:0); NAD; NADH; PA(i-19:0/a-21:0); Phosphate; TG(i-19:0/a-21:0/i-16:0); Water

References:
PMID 16305752, PMID 16276094, PMID 11860120, PMID 19393038, PMID 11827942, PMID 12077321